Path2Models BMID000000142054: Arachidonic acid metabolism
Organism: Lactobacillus casei (strain LC2W)
2 reactions and 1 gene.
The model assigns no subsystems; reactions are grouped by the KEGG pathway of their KEGG reaction, so a group may be only a fragment of its pathway. Arrows are two-way because the pipeline did not curate directions.

1. Glutathione: 15-HPETE oxidoreductase (MNXR17089_i), EC 1.11.1.9
   15(S)-HPETE(1-) + 2 glutathione ⇌ glutathione disulfide(2-) + H2O + 15(S)-HETE(1-)  (intracellular)
   Genes: LC2W_0992

2. Glutathione: 5-HPETE oxidoreductase (MNXR60350_i), EC 1.11.1.9
   2 glutathione + 5(S)-HPTE ⇌ glutathione disulfide(2-) + H2O + 5-hydroxy-6E,8Z,11Z,14Z-icosatetraenoate  (intracellular)
   Genes: LC2W_0992